TCA cycle VII (acetate-producers) in an organism or community that the file does not name
Subsystem of GCA_010120595.1 (dienerlab/2026_strain_course), a genome-scale metabolic model of an organism or community that the file does not name. It holds 15 reactions and 3 genes.

reaction | equation | compartment | EC | gene rule | PMID
rxn00256_c0: acetyl-CoA:oxaloacetate C-acetyltransferase (thioester-hydrolysing) | H2O + Acetyl-CoA + Oxaloacetate -> H+ + CoA + Citrate | cytosol | 2.3.3.3, 2.3.3.16, 2.3.3.1 | CP038020_1_1811 | -
rxn00973_c0: citrate hydroxymutase | Citrate <-> Isocitrate | cytosol | 4.2.1.3 | CP038020_1_1812 | -
rxn00198_c0: Isocitrate:NADP+ oxidoreductase (decarboxylating) | NADP + Isocitrate -> CO2 + NADPH + 2-Oxoglutarate | cytosol | 1.1.1.42 | CP038020_1_1810 | -
rxn01387_c0: Isocitrate:NADP+ oxidoreductase (decarboxylating) | NADP + Isocitrate <-> H+ + NADPH + Oxalosuccinate | cytosol | 1.1.1.42 | CP038020_1_1810 | -
rxn00199_c0: oxalosuccinate carboxy-lyase (2-oxoglutarate-forming) | H+ + Oxalosuccinate -> CO2 + 2-Oxoglutarate | cytosol | 1.1.1.42 | CP038020_1_1810 | -
rxn15278_c0: Isocitrate:NADP+ oxidoreductase | NADP + D-threo-Isocitric acid <-> H+ + NADPH + Oxalosuccinate | cytosol | 1.1.1.42 | CP038020_1_1810 | -
rxn15279_c0: Isocitrate:NADP+ oxidoreductase | NADP + D-erythro-Isocitric acid <-> H+ + NADPH + Oxalosuccinate | cytosol | 1.1.1.42 | CP038020_1_1810 | -
rxn01388_c0: isocitrate hydro-lyase (cis-aconitate-forming) | Isocitrate <-> H2O + cis-Aconitate | cytosol | 4.2.1.3 | CP038020_1_1812 | -
rxn00974_c0: citrate hydro-lyase (cis-aconitate-forming) | Citrate <-> H2O + cis-Aconitate | cytosol | 4.2.1.3 | CP038020_1_1812 | -
rxn15280_c0: isocitrate hydro-lyase (cis-aconitate-forming) | D-threo-Isocitric acid <-> H2O + cis-Aconitate | cytosol | 4.2.1.3 | CP038020_1_1812 | -
rxn15281_c0: isocitrate hydro-lyase (cis-aconitate-forming) | D-erythro-Isocitric acid <-> H2O + cis-Aconitate | cytosol | 4.2.1.3 | CP038020_1_1812 | -
rxn15171_c0: citrate hydroxymutase | Citrate <-> D-threo-Isocitric acid | cytosol | 4.2.1.3 | CP038020_1_1812 | -
rxn15022_c0: Isocitrate:NADP+ oxidoreductase (decarboxylating) | NADP + D-threo-Isocitric acid -> CO2 + NADPH + 2-Oxoglutarate | cytosol | 1.1.1.42 | CP038020_1_1810 | -
rxn15172_c0: citrate hydroxymutase | Citrate <-> D-erythro-Isocitric acid | cytosol | 4.2.1.3 | CP038020_1_1812 | -
rxn15023_c0: Isocitrate:NADP+ oxidoreductase (decarboxylating) | NADP + D-erythro-Isocitric acid -> CO2 + NADPH + 2-Oxoglutarate | cytosol | 1.1.1.42 | CP038020_1_1810 | -